AGORA2 Ralstonia pickettii NBRC 102503: Fatty acid oxidation
Organism: Ralstonia pickettii NBRC 102503
9 reactions and 14 genes.

reaction | equation | compartment | EC | gene rule | PMID
acetyl-CoA C-acyltransferase (butanoyl-CoA) (r) | Acetyl-CoA + Butanoyl-CoA ⇌ 3-Oxohexanoyl-CoA + Coenzyme A | cytosol | 2.3.1.16 | (RP3_RS03480 or RP3_RS19265 or RP3_RS15545 or RP3_RS16415 or RP3_RS19505 or RP3_RS08735 or RP3_RS19480) or (RP3_RS03480 or RP3_RS19480 or RP3_RS19265 or RP3_RS15545 or RP3_RS11285 or RP3_RS19505) | -
acetyl-CoA C-acyltransferase (hexanoyl-CoA) (r) | Acetyl-CoA + Hexanoyl-CoA (n-C6:0CoA) ⇌ 3-Oxooctanoyl-CoA + Coenzyme A | cytosol | 2.3.1.16 | RP3_RS19265 or RP3_RS16415 or RP3_RS15545 or RP3_RS19505 or RP3_RS08735 or RP3_RS19480 or RP3_RS03480 | -
acetyl-CoA C-acyltransferase (octanoyl-CoA) (r) | Acetyl-CoA + Octanoyl-CoA (n-C8:0CoA) ⇌ 3-Oxodecanoyl-CoA + Coenzyme A | cytosol | 2.3.1.16 | RP3_RS03480 or RP3_RS08735 or RP3_RS19480 or RP3_RS19265 or RP3_RS15545 or RP3_RS16415 or RP3_RS19505 | -
acetyl-CoA C-acyltransferase (decanoyl-CoA) (r) | Acetyl-CoA + Decanoyl-CoA (n-C10:0CoA) ⇌ 3-Oxododecanoyl-CoA + Coenzyme A | cytosol | 2.3.1.16 | RP3_RS19505 or RP3_RS19265 or RP3_RS15545 or RP3_RS16415 or RP3_RS19480 or RP3_RS08735 or RP3_RS03480 | -
acetyl-CoA C-acyltransferase (dodecanoyl-CoA) (r) | Acetyl-CoA + Dodecanoyl-CoA (n-C12:0CoA) ⇌ 3-Oxotetradecanoyl-CoA + Coenzyme A | cytosol | 2.3.1.16 | RP3_RS19480 or RP3_RS08735 or RP3_RS19505 or RP3_RS15545 or RP3_RS19265 or RP3_RS16415 or RP3_RS03480 | -
acetyl-CoA C-acyltransferase (tetradecanoyl-CoA) (r) | Acetyl-CoA + Tetradecanoyl-CoA (n-C14:0CoA) ⇌ 3-oxopalmitoyl-CoA(4-) + Coenzyme A | cytosol | 2.3.1.16 | RP3_RS03480 or RP3_RS08735 or RP3_RS19480 or RP3_RS19265 or RP3_RS16415 or RP3_RS15545 or RP3_RS19505 | -
Acetyl Coenzyme A Carboxylase | Acetyl-CoA + ATP + Bicarbonate → ADP + proton + Malonyl-CoA + hydrogenphosphate | cytosol | 6.4.1.2 | RP3_RS11065 | -
Malonyl Coenzyme A-Acp Transacylase | acyl carrier protein + Malonyl-CoA ⇌ Coenzyme A + Malonyl-[acyl-carrier protein] | cytosol | 2.3.1.85 | RP3_RS00525 or RP3_RS03340 | -
Acetyl Coenzyme A Acp Transacylase | acyl carrier protein + Acetyl-CoA ⇌ Acetyl-ACP + Coenzyme A | cytosol | 2.3.1.38 | (RP3_RS00530 or RP3_RS04545) and RP3_RS00510 | -